One subsystem of Lactobacillus taiwanensis strain 103q (Tjmoutinho/Lactobacillus), a genome-scale metabolic model of Lactobacillus taiwanensis: 7 reactions and 4 genes.
The model file names no subsystems; reactions are grouped by the subsystem or pathway that their identifiers have in BiGG, VMH, KEGG or MetaCyc, so a group may be only a fragment of its pathway.

1. N6-Acetyl-LL-2,6-diaminoheptanedioate amidohydrolase, EC 3.5.1.47
   H2O + N-acetyl-LL-2,6-diaminopimelate <=> Acetate + LL-2,6-Diaminopimelate  (cytosol)
   Genes: 508451_._25_._peg_._611

2. LL-2,6-Diaminoheptanedioate 2-epimerase, EC 5.1.1.7
   LL-2,6-Diaminopimelate <=> meso-2,6-Diaminopimelate  (cytosol)
   Genes: 508451_._25_._peg_._607

3. meso-2,6-diaminoheptanedioate carboxy-lyase (L-lysine-forming), EC 4.1.1.20
   H+ + meso-2,6-Diaminopimelate => CO2 + L-Lysine  (cytosol)
   Genes: 508451_._25_._peg_._609

4. UDP-N-acetylmuramoyl-L-alanyl-D-glutamate:(L)-meso-2,6-diaminoheptanedioate gamma-ligase (ADP-forming), EC 6.3.2.13
   ATP + meso-2,6-Diaminopimelate + UDP-N-acetylmuramoyl-L-alanyl-D-glutamate => ADP + Phosphate + H+ + UDP-N-acetylmuramoyl-L-alanyl-D-gamma-glutamyl-meso-2-6-diaminopimelate  (cytosol)

5. UDP-N-acetylmuramoyl-L-alanyl-D-glutamyl-meso-2,6-diaminoheptanedioate:D-alanyl-D-alanine ligase(ADP-forming), EC 6.3.2.10, 6.3.2.15
   ATP + Ala-Ala + UDP-N-acetylmuramoyl-L-alanyl-D-gamma-glutamyl-meso-2-6-diaminopimelate => ADP + Phosphate + H+ + UDP-N-acetylmuramoyl-L-alanyl-D-glutamyl-6-carboxy-L-lysyl-D-alanyl- D-alanine  (cytosol)

6. rxn03012, EC 3.5.99.-
   L-2-Amino-6-oxopimelate => H2O + H+ + tetrahydrodipicolinate  (cytosol)

7. Acetyl-CoA:L-2,3,4,5-tetrahydrodipicolinate N2-acetyltransferase, EC 2.3.1.89
   H2O + Acetyl-CoA + tetrahydrodipicolinate <=> CoA + L-2-Acetamido-6-oxopimelate  (cytosol)
   Genes: 508451_._25_._peg_._610

Subsystem: Lysine biosynthesis